One subsystem of Path2Models BMID000000140672, a genome-scale metabolic model of Truepera radiovictrix (strain DSM 17093 / CIP 108686 / LMG 22925 / RQ-24): 3 reactions and 4 genes.
The model assigns no subsystems; reactions are grouped by the KEGG pathway of their KEGG reaction, so a group may be only a fragment of its pathway. Arrows are two-way because the pipeline did not curate directions.

reaction | equation | compartment | EC | gene rule | PMID
Acetyl-CoA:acetyl-CoA C-acetyltransferase | CoA + acetoacetyl-CoA(4-) ⇌ 2 acetyl-CoA(4-) | intracellular | 2.3.1.16, 2.3.1.9 | Trad_1984 | -
(S)-3-hydroxy-3-methylglutaryl-CoA acetoacetate-lyase (acetyl-CoA-forming) | acetoacetate + acetyl-CoA(4-) ⇌ (3S)-3-hydroxy-3-methylglutaryl-CoA(5-) | intracellular | 4.1.3.4 | Trad_2936 or MetaCyc_GH4M_2989_MONOMER | -
(R)-3-Hydroxybutanoate:NAD+ oxidoreductase | (R)-3-hydroxybutanoate + NAD(+) ⇌ H(+) + NADH(2-) + acetoacetate | intracellular | 1.1.1.30 | Trad_2000 | -

Subsystem: Synthesis and degradation of ketone bodies